Porphyrin and chlorophyll metabolism in Cellulophaga algicola DSM 14237
Subsystem of KBase model GCF_000186265.1, a genome-scale metabolic model of Cellulophaga algicola DSM 14237. It holds 22 reactions and 15 genes.
The model file names no subsystems; reactions are grouped by the subsystem or pathway that their identifiers have in BiGG, VMH, KEGG or MetaCyc, so a group may be only a fragment of its pathway.

- 4 H+ + UroporphyrinogenI <=> 4 CO2 + CoproporphyrinogenI in the cytosol. Uroporphyrinogen I carboxy-lyase (EC 4.1.1.37), encoded by CELAL_RS08135.
- 2 5-Aminolevulinate => 2 H2O + H+ + Porphobilinogen in the cytosol. 5-aminolevulinate hydro-lyase (adding 5-aminolevulinate and cyclizing; porphobilinogen-forming) (EC 4.2.1.24), encoded by CELAL_RS08085.
- H2O + 4 Porphobilinogen => 4 NH3 + Hydroxymethylbilane in the cytosol. porphobilinogen:(4-[2-carboxyethyl]-3-[carboxymethyl]pyrrol-2-yl)methyltransferase (hydrolysing) (EC 2.5.1.61, 4.3.1.8), encoded by CELAL_RS08150.
- Hydroxymethylbilane => H2O + UroporphyrinogenIII in the cytosol. Hydroxymethylbilane hydro-lyase(cyclizing) (EC 4.2.1.75), no gene assigned.
- 4 H+ + UroporphyrinogenIII <=> 4 CO2 + CoproporphyrinogenIII in the cytosol. Uroporphyrinogen-III carboxy-lyase (EC 4.1.1.37), encoded by CELAL_RS08135.
- 2 S-Adenosyl-L-methionine + CoproporphyrinogenIII <=> 2 CO2 + 2 L-Methionine + ProtoporphyrinogenIX + 2 5'-Deoxyadenosine in the cytosol. coproporphyrinogen-III:S-adenosyl-L-methionine oxidoreductase(decarboxylating) (EC 1.3.98.3, 1.3.99.22), encoded by CELAL_RS09605.
- O2 + 2 H+ + CoproporphyrinogenIII <=> 2 H2O + 2 CO2 + ProtoporphyrinogenIX in the cytosol. Coproporphyrinogen:oxygen oxidoreductase(decarboxylating) (EC 1.3.3.3), encoded by CELAL_RS08120.
- 3 O2 + 2 ProtoporphyrinogenIX => 6 H2O + 2 Protoporphyrin in the cytosol. Protoporphyrinogen-IX:oxygen oxidoreductase (EC 1.3.3.4), no gene assigned.
- Protoporphyrin + Fe2+ <=> Heme + 2 H+ in the cytosol. protoheme ferro-lyase (protoporphyrin-forming) (EC 4.99.1.1), encoded by CELAL_RS08220.
- H2O + Heme + Farnesyldiphosphate <=> PPi + H+ + hemeO in the cytosol. protoheme IX farnesyltransferase (EC 2.5.1.-), encoded by CELAL_RS10325.
- 5-Aminolevulinate <=> L-Glutamate1-semialdehyde in the cytosol. (S)-4-Amino-5-oxopentanoate 4,5-aminomutase (EC 5.4.3.8), encoded by CELAL_RS03925.
- NADPH + H+ + L-Glutamyl-tRNA-Glu <=> NADP + L-Glutamate1-semialdehyde + tRNA-Glu in the cytosol. L-glutamate-semialdehyde: NADP+ oxidoreductase(L-glutamyl-tRNA(Glu)-forming) (EC 1.2.1.70), encoded by CELAL_RS08155.
- ATP + L-Glutamate + tRNA-Glu => PPi + AMP + H+ + L-Glutamyl-tRNA-Glu in the cytosol. L-Glutamate:tRNA(Glu) ligase (AMP-forming) (EC 6.1.1.17, 6.1.1.24), encoded by CELAL_RS07385.
- 2 H+ + Siroheme <=> Sirohydrochlorin + Fe2+ in the cytosol. S-Adenosyl-L-methionine:uroporphyrin-III C-methyltransferase (EC 4.99.1.4), encoded by CELAL_RS09600.
- O2 + 4 H+ + 4 Fe2+ <=> 2 H2O + 4 fe3 in the cytosol. Fe(II):oxygen oxidoreductase (EC 1.16.3.1), encoded by CELAL_RS19725 and CELAL_RS14730 and CELAL_RS13580 and CELAL_RS08980.
- NAD + Precorrin 2 => NADH + 2 H+ + Sirohydrochlorin in the cytosol. S-Adenosyl-L-methionine:uroporphyrin-III C-methyltransferase (EC 1.3.1.76), no gene assigned.
- Nicotinate ribonucleotide + Dimethylbenzimidazole => H+ + Niacin + alpha-Ribazole 5'-phosphate in the cytosol. Nicotinate-nucleotide:dimethylbenzimidazole phospho-D-ribosyltransferase (EC 2.4.2.21), no gene assigned.
- H2O + alpha-Ribazole 5'-phosphate => Phosphate + alpha-Ribazole in the cytosol. alpha-ribazole 5-phosphate phosphatase (EC 3.1.3.73), no gene assigned.
- alpha-Ribazole + Adenosylcobinamide-GDP => H+ + GMP + Calomide in the cytosol. Adenosylcobalamin 5'-phosphate synthase (EC 2.7.8.26), no gene assigned.
- ATP + H+ + Cobinamide => Triphosphate + Adenosyl cobinamide in the cytosol. ATP:cobinamide Cobeta-adenosyltransferase (EC 2.5.1.17), no gene assigned.
- GTP + Adenosyl cobinamide => GDP + H+ + Adenosyl cobinamide phosphate in the cytosol. rxn04413 (EC 2.7.1.156), no gene assigned.
- GTP + Adenosyl cobinamide phosphate => PPi + H+ + Adenosylcobinamide-GDP in the cytosol. Adenosyl cobinamide phosphate guanyltransferase (EC 2.7.7.62), no gene assigned.

Genes: CELAL_RS08135, CELAL_RS08150, CELAL_RS07385, CELAL_RS08085, CELAL_RS03925, CELAL_RS09605, CELAL_RS10325, CELAL_RS08120, CELAL_RS19725, CELAL_RS14730, CELAL_RS13580, CELAL_RS08980, CELAL_RS09600, CELAL_RS08155, CELAL_RS08220